Inositol Phosphate Metabolism in Homo sapiens
Subsystem of Homo sapiens (SystemsBioinformatics/ecmtool), a genome-scale metabolic model of Homo sapiens. It holds 40 reactions and 8 genes.

1. Myo Inositol 1 phosphate synthase, EC 5.5.1.4
   D-Glucose 6-phosphate -> 1D-myo-Inositol 1-phosphate  (cytosol)
   Genes: ISYNA1

2. Myo-inositol 1-phosphatase, EC 3.1.3.25
   H2O + 1D-myo-Inositol 1-phosphate -> Myo-Inositol + Phosphate  (cytosol)
   Genes: IMPA1

3. Phosphatidylinositol-4,5-bisphosphate 5-phosphatase (C16:0, C16:0)
   H2O + Phosphatidylinositol 4,5-bisphosphate (homo sapiens, C16:0, C16:0) -> 1-Phosphatidyl-1D-myo-inositol 4-phosphate (homo sapiens, C16:0, C16:0) + Phosphate  (cytosol)
   Genes: SYNJ1 or SYNJ1

4. Phosphatidylinositol 4-phosphate phospholipase C (C16:0,C16:0)
   H2O + 1-Phosphatidyl-1D-myo-inositol 4-phosphate (homo sapiens, C16:0, C16:0) -> Diacylglycerol (homo sapiens, C16:0, C16:0) + H+ + 1D-myo-Inositol 1,4-bisphosphate  (cytosol)
   Genes: PLCB3

5. Phosphatidylinositol-4-phosphate 4-phosphatase (C16:0,C16:0)
   H2O + 1-Phosphatidyl-1D-myo-inositol 4-phosphate (homo sapiens, C16:0, C16:0) -> Phosphatidylinositol (homo sapiens, C16:0, C16:0) + Phosphate  (cytosol)

6. Phosphatidylinositol phospholipase C (C16:0,C16:0)
   H2O + Phosphatidylinositol (homo sapiens, C16:0, C16:0) -> Diacylglycerol (homo sapiens, C16:0, C16:0) + H+ + 1D-myo-Inositol 1-phosphate  (cytosol)
   Genes: PLCB3

7. Phosphatidylinositol-4,5-bisphosphate 5-phosphatase (C16:0, C18:1)
   H2O + Phosphatidylinositol 4,5-bisphosphate (homo sapiens, C16:0, C18:1) -> 1-Phosphatidyl-1D-myo-inositol 4-phosphate (homo sapiens, C16:0, C18:1) + Phosphate  (cytosol)
   Genes: SYNJ1 or SYNJ1

8. Phosphatidylinositol 4-phosphate phospholipase C (C16:0,C18:1)
   H2O + 1-Phosphatidyl-1D-myo-inositol 4-phosphate (homo sapiens, C16:0, C18:1) -> Diacylglycerol (homo sapiens, C16:0, C18:1) cytosol + H+ + 1D-myo-Inositol 1,4-bisphosphate  (cytosol)
   Genes: PLCB3

9. Phosphatidylinositol-4-phosphate 4-phosphatase (C16:0,C18:1)
   H2O + 1-Phosphatidyl-1D-myo-inositol 4-phosphate (homo sapiens, C16:0, C18:1) -> Phosphatidylinositol (homo sapiens, C16:0, C18:1) + Phosphate  (cytosol)

10. Phosphatidylinositol phospholipase C (C16:0,C18:1)
   H2O + Phosphatidylinositol (homo sapiens, C16:0, C18:1) -> Diacylglycerol (homo sapiens, C16:0, C18:1) cytosol + H+ + 1D-myo-Inositol 1-phosphate  (cytosol)
   Genes: PLCB3

11. Phosphatidylinositol-4,5-bisphosphate 5-phosphatase (C16:0, C18:2)
   H2O + Phosphatidylinositol 4,5-bisphosphate (homo sapiens, C16:0, C18:2) -> 1-Phosphatidyl-1D-myo-inositol 4-phosphate (homo sapiens, C16:0, C18:2) + Phosphate  (cytosol)
   Genes: SYNJ1 or SYNJ1

12. Phosphatidylinositol 4-phosphate phospholipase C (C16:0,C18:2)
   H2O + 1-Phosphatidyl-1D-myo-inositol 4-phosphate (homo sapiens, C16:0, C18:2) -> Diacylglycerol (homo sapiens, C16:0, C18:2) + H+ + 1D-myo-Inositol 1,4-bisphosphate  (cytosol)
   Genes: PLCB3

13. Phosphatidylinositol-4-phosphate 4-phosphatase (C16:0,C18:2)
   H2O + 1-Phosphatidyl-1D-myo-inositol 4-phosphate (homo sapiens, C16:0, C18:2) -> Phosphatidylinositol (homo sapiens, C16:0, C18:2) + Phosphate  (cytosol)

14. Phosphatidylinositol phospholipase C (C16:0,C18:2)
   H2O + Phosphatidylinositol (homo sapiens, C16:0, C18:2) -> Diacylglycerol (homo sapiens, C16:0, C18:2) + H+ + 1D-myo-Inositol 1-phosphate  (cytosol)
   Genes: PLCB3

15. Phosphatidylinositol-4,5-bisphosphate 5-phosphatase (C18:1, C18:1)
   H2O + Phosphatidylinositol 4,5-bisphosphate (homo sapiens, C18:1, C18:1) -> 1-Phosphatidyl-1D-myo-inositol 4-phosphate (homo sapiens, C18:1, C18:1) + Phosphate  (cytosol)
   Genes: SYNJ1 or SYNJ1

16. Phosphatidylinositol 4-phosphate phospholipase C (C18:1,C18:1)
   H2O + 1-Phosphatidyl-1D-myo-inositol 4-phosphate (homo sapiens, C18:1, C18:1) -> Diacylglycerol (homo sapiens, C18:1, C18:1) + H+ + 1D-myo-Inositol 1,4-bisphosphate  (cytosol)
   Genes: PLCB3

17. Phosphatidylinositol-4-phosphate 4-phosphatase (C18:1,C18:1)
   H2O + 1-Phosphatidyl-1D-myo-inositol 4-phosphate (homo sapiens, C18:1, C18:1) -> Phosphatidylinositol (homo sapiens, C18:1, C18:1) + Phosphate  (cytosol)

18. Phosphatidylinositol phospholipase C (C18:1,C18:1)
   H2O + Phosphatidylinositol (homo sapiens, C18:1, C18:1) -> Diacylglycerol (homo sapiens, C18:1, C18:1) + H+ + 1D-myo-Inositol 1-phosphate  (cytosol)
   Genes: PLCB3

19. Phosphatidylinositol-4,5-bisphosphate 5-phosphatase (C18:1, C18:2)
   H2O + Phosphatidylinositol 4,5-bisphosphate (homo sapiens, C18:1, C18:2) -> 1-Phosphatidyl-1D-myo-inositol 4-phosphate (homo sapiens, C18:1, C18:2) + Phosphate  (cytosol)
   Genes: SYNJ1 or SYNJ1

20. Phosphatidylinositol 4-phosphate phospholipase C (C18:1,C18:2)
   H2O + 1-Phosphatidyl-1D-myo-inositol 4-phosphate (homo sapiens, C18:1, C18:2) -> Diacylglycerol (homo sapiens, C18:1, C18:2) + H+ + 1D-myo-Inositol 1,4-bisphosphate  (cytosol)
   Genes: PLCB3

21. Phosphatidylinositol-4-phosphate 4-phosphatase (C18:1,C18:2)
   H2O + 1-Phosphatidyl-1D-myo-inositol 4-phosphate (homo sapiens, C18:1, C18:2) -> Phosphatidylinositol (homo sapiens, C18:1, C18:2) + Phosphate  (cytosol)

22. Phosphatidylinositol phospholipase C (C18:1,C18:2)
   H2O + Phosphatidylinositol (homo sapiens, C18:1, C18:2) -> Diacylglycerol (homo sapiens, C18:1, C18:2) + H+ + 1D-myo-Inositol 1-phosphate  (cytosol)
   Genes: PLCB3

23. Phosphatidylinositol-4,5-bisphosphate 5-phosphatase (C18:2, C16:0)
   H2O + Phosphatidylinositol 4,5-bisphosphate (homo sapiens, C18:2, C16:0) -> 1-Phosphatidyl-1D-myo-inositol 4-phosphate (homo sapiens, C18:2, C16:0) + Phosphate  (cytosol)
   Genes: SYNJ1 or SYNJ1

24. Phosphatidylinositol 4-phosphate phospholipase C (C18:2,C16:0)
   H2O + 1-Phosphatidyl-1D-myo-inositol 4-phosphate (homo sapiens, C18:2, C16:0) -> Diacylglycerol (homo sapiens, C18:2, C16:0) + H+ + 1D-myo-Inositol 1,4-bisphosphate  (cytosol)
   Genes: PLCB3

25. Phosphatidylinositol-4-phosphate 4-phosphatase (C18:2,C16:0)
   H2O + 1-Phosphatidyl-1D-myo-inositol 4-phosphate (homo sapiens, C18:2, C16:0) -> Phosphatidylinositol (homo sapiens, C18:2, C16:0) + Phosphate  (cytosol)

26. Phosphatidylinositol phospholipase C (C18:2,C16:0)
   H2O + Phosphatidylinositol (homo sapiens, C18:2, C16:0) -> Diacylglycerol (homo sapiens, C18:2, C16:0) + H+ + 1D-myo-Inositol 1-phosphate  (cytosol)
   Genes: PLCB3

27. Phosphatidylinositol-4,5-bisphosphate 5-phosphatase (C18:2, C18:1)
   H2O + Phosphatidylinositol 4,5-bisphosphate (homo sapiens, C18:2, C18:1) -> 1-Phosphatidyl-1D-myo-inositol 4-phosphate (homo sapiens, C18:2, C18:1) + Phosphate  (cytosol)
   Genes: SYNJ1 or SYNJ1

28. Phosphatidylinositol 4-phosphate phospholipase C (C18:2,C18:1)
   H2O + 1-Phosphatidyl-1D-myo-inositol 4-phosphate (homo sapiens, C18:2, C18:1) -> Diacylglycerol (homo sapiens, C18:2, C18:1) + H+ + 1D-myo-Inositol 1,4-bisphosphate  (cytosol)
   Genes: PLCB3

29. Phosphatidylinositol-4-phosphate 4-phosphatase (C18:2,C18:1)
   H2O + 1-Phosphatidyl-1D-myo-inositol 4-phosphate (homo sapiens, C18:2, C18:1) -> Phosphatidylinositol (homo sapiens, C18:2, C18:1) + Phosphate  (cytosol)

30. Phosphatidylinositol phospholipase C (C18:2,C18:1)
   H2O + Phosphatidylinositol (homo sapiens, C18:2, C18:1) -> Diacylglycerol (homo sapiens, C18:2, C18:1) + H+ + 1D-myo-Inositol 1-phosphate  (cytosol)
   Genes: PLCB3

31. Phosphatidylinositol 4,5-bisphosphate phospholipase C (C16:0, C16:0)
   H2O + Phosphatidylinositol 4,5-bisphosphate (homo sapiens, C16:0, C16:0) -> Diacylglycerol (homo sapiens, C16:0, C16:0) + H+ + 1D myo Inositol 1 4 5 trisphosphate C6H9O15P3  (cytosol)
   Genes: PLCB3

32. Inositol-1,4,5-trisphosphate 3-kinase
   ATP C10H12N5O13P3 + 1D myo Inositol 1 4 5 trisphosphate C6H9O15P3 -> ADP C10H12N5O10P2 + H+ + 1D myo Inositol 1 3 4 5 tetrakisphosphate C6H8O18P4  (cytosol)
   Genes: ITPKA or ITPKB or ITPKC

33. D-myo-Inositol 1,3,4,5-tetrakisphosphate 5-phosphohydrolase
   H2O + 1D myo Inositol 1 3 4 5 tetrakisphosphate C6H8O18P4 -> 1D-myo-Inositol 1,3,4-trisphosphate + Phosphate  (cytosol)
   Genes: SYNJ1 or INPP5D or SYNJ1

34. D-myo-Inositol-1,4,5-trisphosphate 5-phosphohydrolase
   H2O + 1D myo Inositol 1 4 5 trisphosphate C6H9O15P3 -> 1D-myo-Inositol 1,4-bisphosphate + Phosphate  (cytosol)
   Genes: SYNJ1 or INPP5D or SYNJ1

35. Phosphatidylinositol 4,5-bisphosphate phospholipase C (C16:0, C18:1)
   H2O + Phosphatidylinositol 4,5-bisphosphate (homo sapiens, C16:0, C18:1) -> Diacylglycerol (homo sapiens, C16:0, C18:1) cytosol + H+ + 1D myo Inositol 1 4 5 trisphosphate C6H9O15P3  (cytosol)
   Genes: PLCB3

36. Phosphatidylinositol 4,5-bisphosphate phospholipase C (C16:0, C18:2)
   H2O + Phosphatidylinositol 4,5-bisphosphate (homo sapiens, C16:0, C18:2) -> Diacylglycerol (homo sapiens, C16:0, C18:2) + H+ + 1D myo Inositol 1 4 5 trisphosphate C6H9O15P3  (cytosol)
   Genes: PLCB3

37. Phosphatidylinositol 4,5-bisphosphate phospholipase C (C18:1, C18:1)
   H2O + Phosphatidylinositol 4,5-bisphosphate (homo sapiens, C18:1, C18:1) -> Diacylglycerol (homo sapiens, C18:1, C18:1) + H+ + 1D myo Inositol 1 4 5 trisphosphate C6H9O15P3  (cytosol)
   Genes: PLCB3

38. Phosphatidylinositol 4,5-bisphosphate phospholipase C (C18:1, C18:2)
   H2O + Phosphatidylinositol 4,5-bisphosphate (homo sapiens, C18:1, C18:2) -> Diacylglycerol (homo sapiens, C18:1, C18:2) + H+ + 1D myo Inositol 1 4 5 trisphosphate C6H9O15P3  (cytosol)
   Genes: PLCB3

39. Phosphatidylinositol 4,5-bisphosphate phospholipase C (C18:2, C16:0)
   H2O + Phosphatidylinositol 4,5-bisphosphate (homo sapiens, C18:2, C16:0) -> Diacylglycerol (homo sapiens, C18:2, C16:0) + H+ + 1D myo Inositol 1 4 5 trisphosphate C6H9O15P3  (cytosol)
   Genes: PLCB3

40. Phosphatidylinositol 4,5-bisphosphate phospholipase C (C18:2, C18:1)
   H2O + Phosphatidylinositol 4,5-bisphosphate (homo sapiens, C18:2, C18:1) -> Diacylglycerol (homo sapiens, C18:2, C18:1) + H+ + 1D myo Inositol 1 4 5 trisphosphate C6H9O15P3  (cytosol)
   Genes: PLCB3

Genes: SYNJ1, INPP5D, ITPKA, ITPKB, ITPKC, IMPA1, ISYNA1, PLCB3